# Degradation of aromatic compounds - Nocardioides lacus
KEGG pathway nlb01220
Organism: Nocardioides lacus (Prokaryotes > Bacteria > Actinomycetota > Nocardioides)
Derived from the reference map by orthology, which does not show that the pathway is active here.
Only part of this genome's gene assignments is listed here.
Class: Pathway map

Microorganisms are known to be capable of degrading diverse chemical substances including man-made chemicals in the environment that are mostly aromatic compounds. This diagram illustrates combination patterns of reaction modules for biodegradation of aromatic compounds, consisting of three main types of ring dihydroxylation modules, followed by meta- or ortho-cleavage modules, together with an optional preprocessing module for converting methyl group to carboxyl group on the aromatic ring.

Reactions
3,4-Dihydroxybenzoate => 3-Carboxy-cis,cis-muconate. 3,4-Dihydroxybenzoate + Oxygen <=> 3-Carboxy-cis,cis-muconate (R01631, EC 1.13.11.3). Catalysed by protocatechuate 3,4-dioxygenase, alpha subunit: pcaG (P5P86_19955); protocatechuate 3,4-dioxygenase, beta subunit: pcaH (P5P86_19960).
1-Hydroxymethylnaphthalene => 1-Naphthaldehyde. 1-Hydroxymethylnaphthalene + NAD+ <=> 1-Naphthaldehyde + NADH + H+ (R06917, EC 1.1.1.1). Catalysed by alcohol dehydrogenase, propanol-preferring: P5P86_01780.
(2-Naphthyl)methanol => 2-Naphthaldehyde. (2-Naphthyl)methanol + NAD+ <=> 2-Naphthaldehyde + NADH + H+ (R06927, EC 1.1.1.1). Catalysed by alcohol dehydrogenase, propanol-preferring: P5P86_01780.
